A KEGG organism pathway
Organism: Acetobacterium wieringae (Prokaryotes > Bacteria > Clostridia > Acetobacterium)
Projected from a reference pathway through KEGG orthologs, so not all of it need apply to this organism.
Only part of this genome's gene assignments is listed here.

## Reaction sequence 1
1) IMP => Xanthosine 5'-phosphate. IMP + NAD+ + H2O <=> Xanthosine 5'-phosphate + NADH + H+ (R01130, EC 1.1.1.205). Catalysed by IMP dehydrogenase: guaB (CHL1_000532).
2) Xanthosine 5'-phosphate => GMP. ATP + Xanthosine 5'-phosphate + Ammonia <=> AMP + Diphosphate + GMP (R01230, EC 6.3.5.2). Catalysed by GMP synthase (glutamine-hydrolysing): guaA (CHL1_000533), CHL1_002284. Alternatively: ATP + Xanthosine 5'-phosphate + L-Glutamine + H2O <=> AMP + Diphosphate + GMP + L-Glutamate (R01231, EC 6.3.5.2). Catalysed by GMP synthase (glutamine-hydrolysing): guaA, CHL1_002284.
3) GMP <=> GDP. ATP + GMP <=> ADP + GDP (R00332, EC 2.7.4.8). Catalysed by guanylate kinase: gmk (CHL1_002134).
4) GDP <=> GTP. ATP + GDP <=> ADP + GTP (R00330, EC 2.7.4.6). Catalysed by nucleoside-diphosphate kinase: CHL1_001174, CHL1_001643.

## Reaction sequence 2
1) UMP <=> UDP. ATP + UMP <=> ADP + UDP (R00158, EC 2.7.4.22). Catalysed by uridylate kinase: pyrH (CHL1_001766).
2) UDP <=> UTP. ATP + UDP <=> ADP + UTP (R00156, EC 2.7.4.6). Catalysed by nucleoside-diphosphate kinase: CHL1_001174, CHL1_001643.
3) UTP => CTP. ATP + UTP + Ammonia <=> ADP + Orthophosphate + CTP (R00571, EC 6.3.4.2). Catalysed by CTP synthase: CHL1_000516. Alternatively: ATP + UTP + L-Glutamine + H2O <=> ADP + Orthophosphate + CTP + L-Glutamate (R00573, EC 6.3.4.2). Catalysed by CTP synthase: CHL1_000516.
4) CTP <=> CDP. ATP + CDP <=> ADP + CTP (R00570, EC 2.7.4.6). Catalysed by nucleoside-diphosphate kinase: CHL1_001174, CHL1_001643.

## Reaction sequence 3
1) IMP => N6-(1,2-Dicarboxyethyl)-AMP. GTP + IMP + L-Aspartate <=> GDP + Orthophosphate + N6-(1,2-Dicarboxyethyl)-AMP (R01135, EC 6.3.4.4). Catalysed by adenylosuccinate synthase: CHL1_000168.
2) N6-(1,2-Dicarboxyethyl)-AMP => AMP. N6-(1,2-Dicarboxyethyl)-AMP <=> Fumarate + AMP (R01083, EC 4.3.2.2). Catalysed by adenylosuccinate lyase: purB (CHL1_001746).
3) AMP <=> ADP. ATP + AMP <=> 2 ADP (R00127, EC 2.7.4.3). Catalysed by adenylate kinase: CHL1_000664, CHL1_002098.
4) ADP <=> ATP. ATP + NDP <=> ADP + Nucleoside triphosphate (R00331, EC 2.7.4.6). Catalysed by nucleoside-diphosphate kinase: CHL1_001174, CHL1_001643.

## Reaction sequence 4
1) ADP => dADP. dADP + Thioredoxin disulfide + H2O <=> Thioredoxin + ADP (R02017, EC 1.17.4.1). Catalysed by ribonucleoside-diphosphate reductase alpha chain: CHL1_001738.
2) dADP <=> dATP. ATP + dADP <=> ADP + dATP (R01137, EC 2.7.4.6). Catalysed by nucleoside-diphosphate kinase: CHL1_001174, CHL1_001643.
3) New starting compound: GDP => dGDP. dGDP + Thioredoxin disulfide + H2O <=> GDP + Thioredoxin (R02019, EC 1.17.4.1). Catalysed by ribonucleoside-diphosphate reductase alpha chain: CHL1_001738.
4) dGDP <=> dGTP. ATP + dGDP <=> ADP + dGTP (R01857, EC 2.7.4.6). Catalysed by nucleoside-diphosphate kinase: CHL1_001174, CHL1_001643.
5) New starting compound: CDP => dCDP. dCDP + Thioredoxin disulfide + H2O <=> Thioredoxin + CDP (R02024, EC 1.17.4.1). Catalysed by ribonucleoside-diphosphate reductase alpha chain: CHL1_001738.
6) dCDP <=> dCTP. ATP + dCDP <=> ADP + dCTP (R02326, EC 2.7.4.6). Catalysed by nucleoside-diphosphate kinase: CHL1_001174, CHL1_001643.
7) New starting compound: UDP <=> dUDP. dUDP + Thioredoxin disulfide + H2O <=> Thioredoxin + UDP (R02018, EC 1.17.4.1). Catalysed by ribonucleoside-diphosphate reductase alpha chain: CHL1_001738.
8) dUDP <=> dUTP. ATP + dUDP <=> ADP + dUTP (R02331, EC 2.7.4.6). Catalysed by nucleoside-diphosphate kinase: CHL1_001174, CHL1_001643.

## Reaction sequence 5
1) UDP <=> dUDP. Reaction R02018 (CHL1_001738), as in step 7 of reaction sequence 4.
2) dUDP <=> dUTP. Reaction R02331 (CHL1_001174, CHL1_001643), as in step 8 of reaction sequence 4.
3) dUTP => dUMP. dUTP + H2O <=> dUMP + Diphosphate (R02100, EC 3.6.1.23). Catalysed by dUTP diphosphatase: dut (CHL1_001754).
4) dUMP => dTMP. dUMP + 5,10-Methylenetetrahydrofolate <=> Dihydrofolate + dTMP (R02101, EC 2.1.1.45). Catalysed by thymidylate synthase: CHL1_001394. Alternatively: 5,10-Methylenetetrahydrofolate + dUMP + NADPH + H+ <=> Tetrahydrofolate + dTMP + NADP+ (R06613, EC 2.1.1.148). Catalysed by thymidylate synthase (FAD): thyX (CHL1_002670).
5) dTMP => dTDP. ATP + dTMP <=> ADP + dTDP (R02094, EC 2.7.4.9). Catalysed by dTMP kinase: CHL1_003627.
6) dTDP <=> dTTP. ATP + dTDP <=> ADP + dTTP (R02093, EC 2.7.4.6). Catalysed by nucleoside-diphosphate kinase: CHL1_001174, CHL1_001643.

## Further reactions
* IMP => Inosine. IMP + H2O <=> Inosine + Orthophosphate (R01126, EC 3.1.3.5). Catalysed by 5'-nucleotidase: CHL1_000157; 5'-nucleotidase: CHL1_000026; 5'-nucleotidase / UDP-sugar diphosphatase: CHL1_002478.
* AMP => Adenosine. AMP + H2O <=> Adenosine + Orthophosphate (R00183, EC 3.1.3.5). Catalysed by 5'-nucleotidase: CHL1_000157; 5'-nucleotidase: CHL1_000026; 5'-nucleotidase / UDP-sugar diphosphatase: CHL1_002478.
* GMP => Guanosine. GMP + H2O <=> Guanosine + Orthophosphate (R01227, EC 3.1.3.5). Catalysed by 5'-nucleotidase: CHL1_000157; 5'-nucleotidase: CHL1_000026; 5'-nucleotidase / UDP-sugar diphosphatase: CHL1_002478.
* Adenine <=> AMP. AMP + Diphosphate <=> Adenine + 5-Phospho-alpha-D-ribose 1-diphosphate (R00190, EC 2.4.2.7). Catalysed by adenine phosphoribosyltransferase: CHL1_002157.
* Adenine => Hypoxanthine. Adenine + H2O <=> Hypoxanthine + Ammonia (R01244, EC 3.5.4.2). Catalysed by adenine deaminase: ade (CHL1_000705).
* Hypoxanthine => IMP. IMP + Diphosphate <=> Hypoxanthine + 5-Phospho-alpha-D-ribose 1-diphosphate (R01132, EC 2.4.2.8). Catalysed by hypoxanthine phosphoribosyltransferase: hpt (CHL1_000507).
* dGMP => Deoxyguanosine. dGMP + H2O <=> Deoxyguanosine + Orthophosphate (R01968, EC 3.1.3.5). Catalysed by 5'-nucleotidase: CHL1_000157; 5'-nucleotidase: CHL1_000026; 5'-nucleotidase / UDP-sugar diphosphatase: CHL1_002478.
* Guanine => GMP. GMP + Diphosphate <=> Guanine + 5-Phospho-alpha-D-ribose 1-diphosphate (R01229, EC 2.4.2.22, 2.4.2.8). Catalysed by hypoxanthine phosphoribosyltransferase: hpt; xanthine phosphoribosyltransferase: CHL1_000967.
* dGMP <=> dGDP. ATP + dGMP <=> ADP + dGDP (R02090, EC 2.7.4.8). Catalysed by guanylate kinase: gmk.
* Uracil => UMP. UMP + Diphosphate <=> Uracil + 5-Phospho-alpha-D-ribose 1-diphosphate (R00966, EC 2.4.2.9). Catalysed by uracil phosphoribosyltransferase: upp (CHL1_002448).
* UMP => Uridine. UMP + H2O <=> Uridine + Orthophosphate (R00963, EC 3.1.3.5). Catalysed by 5'-nucleotidase: CHL1_000157; 5'-nucleotidase: CHL1_000026; 5'-nucleotidase / UDP-sugar diphosphatase: CHL1_002478.
* CMP => Cytidine. CMP + H2O <=> Cytidine + Orthophosphate (R00511, EC 3.1.3.5). Catalysed by 5'-nucleotidase: CHL1_000157; 5'-nucleotidase: CHL1_000026; 5'-nucleotidase / UDP-sugar diphosphatase: CHL1_002478.
* dCMP => dUMP. dCMP + H2O <=> dUMP + Ammonia (R01663, EC 3.5.4.12). Catalysed by dCMP deaminase: CHL1_001944.
* dUMP => dUDP. ATP + dUMP <=> ADP + dUDP (R02098, EC 2.7.4.9). Catalysed by dTMP kinase: CHL1_003627.
* dUMP => Deoxyuridine. dUMP + H2O <=> Deoxyuridine + Orthophosphate (R02102, EC 3.1.3.5). Catalysed by 5'-nucleotidase: CHL1_000157; 5'-nucleotidase: CHL1_000026; 5'-nucleotidase / UDP-sugar diphosphatase: CHL1_002478.
* dCMP => Deoxycytidine. dCMP + H2O <=> Deoxycytidine + Orthophosphate (R01664, EC 3.1.3.5). Catalysed by 5'-nucleotidase: CHL1_000157; 5'-nucleotidase: CHL1_000026; 5'-nucleotidase / UDP-sugar diphosphatase: CHL1_002478.
* dCTP => dUTP. dCTP + H2O <=> dUTP + Ammonia (R02325, EC 3.5.4.13). Catalysed by dCTP deaminase: dcd (CHL1_002559).
* dTMP => Thymidine. dTMP + H2O <=> Thymidine + Orthophosphate (R01569, EC 3.1.3.5). Catalysed by 5'-nucleotidase: CHL1_000157; 5'-nucleotidase: CHL1_000026; 5'-nucleotidase / UDP-sugar diphosphatase: CHL1_002478.
* Xanthine => Xanthosine 5'-phosphate. Xanthosine 5'-phosphate + Diphosphate <=> Xanthine + 5-Phospho-alpha-D-ribose 1-diphosphate (R02142, EC 2.4.2.22, 2.4.2.8). Catalysed by hypoxanthine phosphoribosyltransferase: hpt; xanthine phosphoribosyltransferase: CHL1_000967.
* Xanthosine 5'-phosphate => Xanthosine. Xanthosine 5'-phosphate + H2O <=> Xanthosine + Orthophosphate (R02719, EC 3.1.3.5). Catalysed by 5'-nucleotidase: CHL1_000157; 5'-nucleotidase: CHL1_000026; 5'-nucleotidase / UDP-sugar diphosphatase: CHL1_002478.
* ATP => ADP. ATP + H2O <=> ADP + Orthophosphate (R00086, EC 3.6.1.15). Catalysed by nucleoside-triphosphatase: CHL1_003323.
* ATP => dATP. ATP + Formate <=> dATP + CO2 + H2O (R11634, EC 1.1.98.6). Catalysed by ribonucleoside-triphosphate reductase (formate): CHL1_003304.
* GTP => dGTP. GTP + Formate <=> dGTP + CO2 + H2O (R11633, EC 1.1.98.6). Catalysed by ribonucleoside-triphosphate reductase (formate): CHL1_003304.
* UTP => dUTP. UTP + Formate <=> dUTP + CO2 + H2O (R11635, EC 1.1.98.6). Catalysed by ribonucleoside-triphosphate reductase (formate): CHL1_003304.
* CTP => dCTP. CTP + Formate <=> dCTP + CO2 + H2O (R11636, EC 1.1.98.6). Catalysed by ribonucleoside-triphosphate reductase (formate): CHL1_003304.
* XTP => Xanthosine 5'-phosphate. XTP + H2O <=> Xanthosine 5'-phosphate + Diphosphate (R02720, EC 3.6.1.66). Catalysed by XTP/dITP diphosphohydrolase: rdgB (CHL1_000276).
* dIDP <=> dITP. ATP + dIDP <=> ADP + dITP (R03530, EC 2.7.4.6). Catalysed by nucleoside-diphosphate kinase: CHL1_001174, CHL1_001643.
* dITP => 2'-Deoxyinosine 5'-phosphate. dITP + H2O <=> 2'-Deoxyinosine 5'-phosphate + Diphosphate (R03531, EC 3.6.1.66). Catalysed by XTP/dITP diphosphohydrolase: rdgB.
* 2'-Deoxyinosine 5'-phosphate => Deoxyinosine. 2'-Deoxyinosine 5'-phosphate + H2O <=> Deoxyinosine + Orthophosphate (R12958, EC 3.1.3.5). Catalysed by 5'-nucleotidase: CHL1_000157; 5'-nucleotidase: CHL1_000026; 5'-nucleotidase / UDP-sugar diphosphatase: CHL1_002478.
* IDP <=> ITP. ATP + IDP <=> ADP + ITP (R00722, EC 2.7.4.6). Catalysed by nucleoside-diphosphate kinase: CHL1_001174, CHL1_001643.
* dAMP <=> dADP. ATP + dAMP <=> ADP + dADP (R01547, EC 2.7.4.3). Catalysed by adenylate kinase: CHL1_000664, CHL1_002098.
* dAMP => Deoxyadenosine. dAMP + H2O <=> Deoxyadenosine + Orthophosphate (R02088, EC 3.1.3.5). Catalysed by 5'-nucleotidase: CHL1_000157; 5'-nucleotidase: CHL1_000026; 5'-nucleotidase / UDP-sugar diphosphatase: CHL1_002478.

Name of this pathway: Nucleotide metabolism - Acetobacterium wieringae
KEGG pathway awi01232
Class: Pathway map

## Modules complete in this genome
* Adenine ribonucleotide biosynthesis, IMP => ADP,ATP (M00049)
* Guanine ribonucleotide biosynthesis, IMP => GDP,GTP (M00050)
* Pyrimidine ribonucleotide biosynthesis, UMP => UDP/UTP,CDP/CTP (M00052)
